A KEGG organism pathway
Organism: Shinella sumterensis (Prokaryotes > Bacteria > Alphaproteobacteria > Shinella)
The steps and any description are KEGG's general ones. This genome's genes are matched to them by orthology.

[Reactions]
* Sulfate => Adenylyl sulfate. ATP + Sulfate <=> Diphosphate + Adenylyl sulfate (R00529, EC 2.7.7.4). Catalysed by sulfate adenylyltransferase subunit 1: cysN (Q9314_06090); sulfate adenylyltransferase subunit 2: cysD (Q9314_06085).
* 3'-Phosphoadenylyl sulfate => Sulfite. Thioredoxin + 3'-Phosphoadenylyl sulfate <=> Thioredoxin disulfide + Sulfite + Adenosine 3',5'-bisphosphate (R02021, EC 1.8.4.8). Catalysed by phosphoadenosine phosphosulfate reductase: Q9314_06080.
* Sulfite => Hydrogen sulfide. Hydrogen sulfide + 3 NADP+ + 3 H2O <=> Sulfite + 3 NADPH + 3 H+ (R00858, EC 1.8.1.2). Catalysed by sulfite reductase (NADPH) hemoprotein beta-component: Q9314_00655.
* Hydrogen sulfide => L-Cysteine. O-Acetyl-L-serine + Hydrogen sulfide <=> L-Cysteine + Acetate (R00897, EC 2.5.1.47). Catalysed by cysteine synthase: Q9314_00775, cysK (Q9314_09475).

This pathway is Sulfur cycle - Shinella sumterensis.
KEGG pathway ssum01320
Class: Pathway map

[Modules complete in this genome]
* Cysteine biosynthesis, serine => cysteine (M00021)
